glycogen biosynthesis I (from ADP-D-Glucose) in an organism or community that the file does not name
Subsystem of GCA_001077535.2 (dienerlab/2026_strain_course), a genome-scale metabolic model of an organism or community that the file does not name. It holds 10 reactions and 6 genes.

1. ATP:alpha-D-glucose-1-phosphate adenylyltransferase (rxn00695_c0), EC 2.7.7.27
   ATP + Glucose-1-phosphate ⇌ PPi + ADPglucose  (cytosol)
   Genes: CP011968_1_927

2. glycogen synthase (ADPGlc) (rxn08615_c0), EC 2.4.1.21
   ADPglucose + glycogen(n-1) → ADP + Glycogen  (cytosol)
   Genes: CP011968_1_929

3. 1,4-alpha-glucan branching enzyme (rxn09399_c0), EC 2.4.1.18
   Amylose ⇌ Glycogen  (cytosol)
   Genes: CP011968_1_2484

4. alpha-D-Glucose 1-phosphate 1,6-phosphomutase (rxn00704_c0), EC 5.4.2.2
   Glucose-1-phosphate ⇌ D-glucose-6-phosphate  (cytosol)
   Genes: CP011968_1_1515 or CP011968_1_2741

5. D-Ribose 1,5-phosphomutase (rxn00778_c0), EC 5.4.2.7
   Ribose 1-phosphate ⇌ ribose-5-phosphate  (cytosol)
   Genes: CP011968_1_1170 or CP011968_1_1515 or CP011968_1_2741

6. alpha-D-Hexose 1-phosphate 1,6-phosphomutase (rxn02379_c0), EC 5.4.2.2
   alpha-D-Hexose 1-phosphate ⇌ alpha-D-Hexose 6-phosphate  (cytosol)
   Genes: CP011968_1_1515 or CP011968_1_2741

7. 1,4-alpha-glucan branching enzyme (glycogen -> bglycogen) (rxn08605_c0), EC 2.4.1.18
   branching glycogen → Glycogen  (cytosol)
   Genes: CP011968_1_2484

8. alpha-D-glucose 1,6-phosphomutase (rxn12204_c0), EC 5.4.2.2
   Glucose-1-phosphate ⇌ beta-D-Glucose 6-phosphate  (cytosol)
   Genes: CP011968_1_1515 or CP011968_1_2741

9. D-Ribose 1,5-phosphomutase (rxn15115_c0), EC 5.4.2.7
   Ribose 1-phosphate ⇌ alpha-D-Ribose 5-phosphate  (cytosol)
   Genes: CP011968_1_1170 or CP011968_1_1515 or CP011968_1_2741

10. rxn90051_c0, EC 2.4.1.21
   H2O + 4 ATP + 4 Glucose-1-phosphate → 4 PPi + 4 ADP + glycogen(n-1)  (cytosol)
   Genes: CP011968_1_929